Streptomycin biosynthesis in Jannaschia sp. (strain CCS1)
Subsystem of Path2Models BMID000000141848, a genome-scale metabolic model of Jannaschia sp. (strain CCS1). It holds 9 reactions and 15 genes.
The model assigns no subsystems; reactions are grouped by the KEGG pathway of their KEGG reaction, so a group may be only a fragment of its pathway. Arrows are two-way because the pipeline did not curate directions.

1. ATP:D-glucose 6-phosphotransferase, EC 2.7.1.1, 2.7.1.2
   H(+) + beta-D-glucose 6-phosphate(2-) + ADP <-> ATP + D-glucopyranose  (intracellular)
   Genes: Jann_1943
   KEGG R00299

2. dTDP-6-deoxy-L-talose:NADP+ 4-oxidoreductase, EC 1.1.1.133, 1.1.1.134
   H(+) + dTDP-4-dehydro-6-deoxy-L-mannose(2-) + NADPH <-> NADP(+) + dTDP-6-deoxy-beta-L-mannose  (intracellular)
   Genes: Jann_3842 or MetaCyc_GI1R_3886_MONOMER
   KEGG R02776, R02777

3. dTDP-4-dehydro-6-deoxy-D-glucose 3,5-epimerase, EC 5.1.3.13
   dTDP-4-dehydro-6-deoxy-L-mannose(2-) <-> dTDP-4-dehydro-6-deoxy-alpha-D-glucose  (intracellular)
   Genes: Jann_3844 or MetaCyc_GI1R_3888_MONOMER
   KEGG R06514

4. dTDPglucose 4,6-hydro-lyase, EC 4.2.1.46
   H2O + dTDP-4-dehydro-6-deoxy-alpha-D-glucose <-> dTDP-alpha-D-glucose  (intracellular)
   Genes: Jann_3843 or MetaCyc_GI1R_3887_MONOMER
   KEGG R06513

5. dTTP:alpha-D-glucose-1-phosphate thymidylyltransferase, EC 2.7.7.24, 2.7.7.33
   H(+) + diphosphate(3-) + dTDP-alpha-D-glucose <-> H(+) + dTTP(3-) + alpha-D-glucose 1-phosphate(2-)  (intracellular)
   Genes: Jann_3841 or MetaCyc_GI1R_3885_MONOMER
   KEGG R02328

6. alpha-D-Glucose 1-phosphate 1,6-phosphomutase, EC 5.4.2.2, 5.4.2.5
   beta-D-glucose 6-phosphate(2-) <-> alpha-D-glucose 1-phosphate(2-)  (intracellular)
   Genes: Jann_3117
   KEGG R08639

7. myo-Inositol:NAD+ 2-oxidoreductase, EC 1.1.1.18
   H(+) + NADH(2-) + 2,4,6/3,5-pentahydroxycyclohexanone <-> myo-inositol + NAD(+)  (intracellular)
   Genes: Jann_1416
   KEGG R01183

8. 1D-myo-Inositol 3-phosphate phosphohydrolase, EC 3.1.3.25
   H2O + 1D-myo-inositol 3-phosphate(2-) <-> myo-inositol + phosphate  (intracellular)
   Genes: Jann_0402 or Jann_1028 or Jann_1366 or MetaCyc_GI1R_1242_MONOMER
   KEGG R01187

9. 1D-myo-inositol-3-phosphate lyase (isomerizing), EC 5.5.1.4
   beta-D-glucose 6-phosphate(2-) <-> 1D-myo-inositol 3-phosphate(2-)  (intracellular)
   KEGG R07324